One subsystem of NP_bin_48_pep (JianfengLiu1/Biohydrogen_GEMs_iMeta), a genome-scale metabolic model of an organism or community that the file does not name: 91 reactions and 54 genes.
The model file names no subsystems; reactions are grouped by the subsystem or pathway that their identifiers have in BiGG, VMH, KEGG or MetaCyc, so a group may be only a fragment of its pathway.

1. 3  AMP transport inout via proton symport
   3 AMP [extracellular space] + H+ [extracellular space] => 3 AMP [cytosol] + H+ [cytosol]

2. 6 Phospho D gluconate transport inout via proton symport
   6-Phospho-D-gluconate [extracellular space] + H+ [extracellular space] <=> 6-Phospho-D-gluconate [cytosol] + H+ [cytosol]

3. N-Acetyl-D-glucosamine transport via PEP:Pyr PTS
   N-Acetyl-D-glucosamine [extracellular space] + Phosphoenolpyruvate [cytosol] => N-Acetyl-D-glucosamine 6-phosphate [cytosol] + Pyruvate [cytosol]
   Genes: NP_bin_48_GM000734

4. Galactose transport via PTS
   D-Galactose [extracellular space] + Phosphoenolpyruvate [cytosol] <=> D-Galactose 6-phosphate [cytosol] + Pyruvate [cytosol]
   Genes: NP_bin_48_GM000734

5. N acetyl D mannosamine proton symport
   N-Acetyl-D-mannosamine [extracellular space] + H+ [extracellular space] => N-Acetyl-D-mannosamine [cytosol] + H+ [cytosol]

6. Dipeptide transport via ABC system ala-gln
   Ala-Gln [extracellular space] + ATP [cytosol] + H2O [cytosol] => ADP [cytosol] + Ala-Gln [cytosol] + H+ [cytosol] + Phosphate [cytosol]

7. Dipeptide transport via ABC system ala-gly
   L-alanylglycine [extracellular space] + ATP [cytosol] + H2O [cytosol] => ADP [cytosol] + L-alanylglycine [cytosol] + H+ [cytosol] + Phosphate [cytosol]

8. Dipeptide transport via ABC system ala-his
   Ala-His [extracellular space] + ATP [cytosol] + H2O [cytosol] => ADP [cytosol] + Ala-His [cytosol] + H+ [cytosol] + Phosphate [cytosol]

9. Dipeptide transport via ABC system ala-leu
   Ala-Leu [extracellular space] + ATP [cytosol] + H2O [cytosol] => ADP [cytosol] + Ala-Leu [cytosol] + H+ [cytosol] + Phosphate [cytosol]

10. Dipeptide transport via ABC system ala-thr
   Ala-L-Thr-L [extracellular space] + ATP [cytosol] + H2O [cytosol] => ADP [cytosol] + Ala-L-Thr-L [cytosol] + H+ [cytosol] + Phosphate [cytosol]

11. L-alanine transport via ABC system
   L-Alanine [extracellular space] + ATP [cytosol] + H2O [cytosol] => ADP [cytosol] + L-Alanine [cytosol] + H+ [cytosol] + Phosphate [cytosol]
   Genes: NP_bin_48_GM000638 and NP_bin_48_GM000640 and NP_bin_48_GM000641

12. ARBT6Pt
   Arbutin 6-phosphate [extracellular space] <=> Arbutin 6-phosphate [cytosol]

13. Arbutin transport via PEPPyr PTS
   Arbutin [extracellular space] + Phosphoenolpyruvate [cytosol] => Arbutin 6-phosphate [cytosol] + Pyruvate [cytosol]
   Genes: NP_bin_48_GM000734

14. L-arabinose transport via ABC system, EC 3.6.3.17
   L-Arabinose [extracellular space] + ATP [cytosol] + H2O [cytosol] => ADP [cytosol] + L-Arabinose [cytosol] + H+ [cytosol] + Phosphate [cytosol]
   Genes: NP_bin_48_GM000836

15. L-arabinose transport via proton symport
   L-Arabinose [extracellular space] + H+ [extracellular space] => L-Arabinose [cytosol] + H+ [cytosol]
   Genes: NP_bin_48_GM001142

16. Biotin ABC transporter
   ATP [cytosol] + Biotin [extracellular space] + H2O [cytosol] => ADP [cytosol] + Biotin [cytosol] + H+ [cytosol] + Phosphate [cytosol]
   Genes: NP_bin_48_GM000852 and NP_bin_48_GM000854 and NP_bin_48_GM000855

17. CMP transport inout via proton symport
   CMP [extracellular space] + H+ [extracellular space] => CMP [cytosol] + H+ [cytosol]

18. COAt
   CoA [extracellular space] <=> CoA [cytosol]

19. Cys Gly transport in via symport
   Cys Gly [extracellular space] + H+ [extracellular space] => Cys Gly [cytosol] + H+ [cytosol]

20. Major Facilitator(MFS) TCDB:2.A.1.14.6
   Chloride [extracellular space] <=> Chloride [cytosol]

21. Copper transport via ABC system, EC 3.6.3.4
   ATP [cytosol] + Copper [extracellular space] + H2O [cytosol] => ADP [cytosol] + Copper [cytosol] + H+ [cytosol] + Phosphate [cytosol]

22. Dipeptide transport via ABC system  ala asp
   Ala L asp L [extracellular space] + ATP [cytosol] + H2O [cytosol] => ADP [cytosol] + Ala L asp L [cytosol] + H+ [cytosol] + Phosphate [cytosol]

23. Dipeptide transport via ABC system  gly glu
   ATP [cytosol] + Gly glu L [extracellular space] + H2O [cytosol] => ADP [cytosol] + Gly glu L [cytosol] + H+ [cytosol] + Phosphate [cytosol]

24. Dipeptide transport via ABC system  met ala
   ATP [cytosol] + H2O [cytosol] + Met L ala L C8H16N2O3S [extracellular space] => ADP [cytosol] + H+ [cytosol] + Met L ala L C8H16N2O3S [cytosol] + Phosphate [cytosol]

25. Dipeptide transport via ABC system  gly asp
   ATP [cytosol] + Gly asp L [extracellular space] + H2O [cytosol] => ADP [cytosol] + Gly asp L [cytosol] + H+ [cytosol] + Phosphate [cytosol]

26. Dipeptide transport via ABC system  gly pro L
   ATP [cytosol] + Gly pro L C7H12N2O3 [extracellular space] + H2O [cytosol] => ADP [cytosol] + Gly pro L C7H12N2O3 [cytosol] + H+ [cytosol] + Phosphate [cytosol]

27. Dipeptide transport via ABC system  ala glu
   Ala L glu L [extracellular space] + ATP [cytosol] + H2O [cytosol] => ADP [cytosol] + Ala L glu L [cytosol] + H+ [cytosol] + Phosphate [cytosol]

28. Dipeptide transport via ABC system  gly asn
   ATP [cytosol] + Gly asn L [extracellular space] + H2O [cytosol] => ADP [cytosol] + Gly asn L [cytosol] + H+ [cytosol] + Phosphate [cytosol]

29. DTMP transport inout via proton symport
   DTMP [extracellular space] + H+ [extracellular space] => DTMP [cytosol] + H+ [cytosol]

30. Iron (III) transport via ABC system, EC 3.6.3.30
   ATP [cytosol] + Iron (Fe3+) [extracellular space] + H2O [cytosol] => ADP [cytosol] + Iron (Fe3+) [cytosol] + H+ [cytosol] + Phosphate [cytosol]
   Genes: NP_bin_48_GM000125

31. FEexchange
   Iron (Fe3+) [extracellular space] <=> Iron (Fe3+) [cytosol]

32. D-fructose transport via PEP:Pyr PTS
   D-Fructose [extracellular space] + Phosphoenolpyruvate [cytosol] => D-Fructose 1-phosphate [cytosol] + Pyruvate [cytosol]
   Genes: NP_bin_48_GM000697 or NP_bin_48_GM000734 or (NP_bin_48_GM000228 and NP_bin_48_GM000229) or (NP_bin_48_GM000734 and NP_bin_48_GM001063) or (NP_bin_48_GM000336 and NP_bin_48_GM000337 and NP_bin_48_GM000338) or (NP_bin_48_GM001061 and NP_bin_48_GM001063 and NP_bin_48_GM001064)

33. Galactitol transport via PEP:Pyr PTS
   Galactitol [extracellular space] + Phosphoenolpyruvate [cytosol] => Galactitol 1-phosphate [cytosol] + Pyruvate [cytosol]
   Genes: NP_bin_48_GM000734

34. D-galactose transport via ABC system, EC 3.6.3.17
   ATP [cytosol] + D-Galactose [extracellular space] + H2O [cytosol] => ADP [cytosol] + D-Galactose [cytosol] + H+ [cytosol] + Phosphate [cytosol]
   Genes: NP_bin_48_GM000735

35. D galactose transport in via proton symport
   D-Galactose [extracellular space] + H+ [extracellular space] => D-Galactose [cytosol] + H+ [cytosol]
   Genes: NP_bin_48_GM000098

36. D-glucosamine transport via PEP:Pyr PTS
   D-Glucosamine [extracellular space] + Phosphoenolpyruvate [cytosol] => D-Glucosamine 6-phosphate [cytosol] + Pyruvate [cytosol]
   Genes: NP_bin_48_GM000734

37. D-glucose transport via ABC system, EC 3.6.3.17
   ATP [cytosol] + D-Glucose [extracellular space] + H2O [cytosol] => ADP [cytosol] + D-Glucose [cytosol] + H+ [cytosol] + Phosphate [cytosol]
   Genes: NP_bin_48_GM000434 or (NP_bin_48_GM000434 and NP_bin_48_GM000585)

38. D-glucose transport via PEP:Pyr PTS
   D-Glucose [extracellular space] + Phosphoenolpyruvate [cytosol] => D-Glucose 6-phosphate [cytosol] + Pyruvate [cytosol]
   Genes: NP_bin_48_GM000734

39. Sn-Glycerol 3-phosphate transport via ABC system, EC 3.6.3.20
   ATP [cytosol] + Glycerol 3-phosphate [extracellular space] + H2O [cytosol] => ADP [cytosol] + Glycerol 3-phosphate [cytosol] + H+ [cytosol] + Phosphate [cytosol]
   Genes: NP_bin_48_GM000835

40. Gly-Cys ABC transporters
   ATP [cytosol] + Gly-Cys [extracellular space] + H2O [cytosol] => ADP [cytosol] + Gly-Cys [cytosol] + Phosphate [cytosol]

41. Dipeptide transport via ABC system gly-gln
   ATP [cytosol] + Gly-Gln [extracellular space] + H2O [cytosol] => ADP [cytosol] + Gly-Gln [cytosol] + H+ [cytosol] + Phosphate [cytosol]

42. Tripeptide transport
   ATP [cytosol] + Glycine-glycine-glutamine tripeptide [extracellular space] + H2O [cytosol] => ADP [cytosol] + Glycine-glycine-glutamine tripeptide [cytosol] + H+ [cytosol] + Phosphate [cytosol]

43. Gly-Leu ABC transporters
   ATP [cytosol] + Gly-Leu [extracellular space] + H2O [cytosol] => ADP [cytosol] + Gly-Leu [cytosol] + Phosphate [cytosol]

44. Dipeptide transport via ABC system gly-met
   ATP [cytosol] + Gly-Met [extracellular space] + H2O [cytosol] => ADP [cytosol] + Gly-Met [cytosol] + H+ [cytosol] + Phosphate [cytosol]

45. Gly-Phe ABC transporters
   ATP [cytosol] + Gly-Phe [extracellular space] + H2O [cytosol] => ADP [cytosol] + Gly-Phe [cytosol] + Phosphate [cytosol]

46. Gly-Try ABC transporters
   ATP [cytosol] + Gly-Tyr [extracellular space] + H2O [cytosol] => ADP [cytosol] + Gly-Tyr [cytosol] + Phosphate [cytosol]

47. H2s transport (diffusion)
   Hydrogen sulfide [cytosol] <=> Hydrogen sulfide [extracellular space]
   Genes: none (spontaneous)

48. L-isoleucine transport via ABC system
   ATP [cytosol] + H2O [cytosol] + L-Isoleucine [extracellular space] => ADP [cytosol] + H+ [cytosol] + L-Isoleucine [cytosol] + Phosphate [cytosol]
   Genes: NP_bin_48_GM000638 and NP_bin_48_GM000640 and NP_bin_48_GM000641

49. L isoleucine reversible transport via proton symport
   H+ [extracellular space] + L-Isoleucine [extracellular space] => H+ [cytosol] + L-Isoleucine [cytosol]
   Genes: NP_bin_48_GM000163 or NP_bin_48_GM000166

50. Myo-Inositol transport (transport mechanism unknown - evidence from biolog data)
   Myo-Inositol [extracellular space] <=> Myo-Inositol [cytosol]

51. Inositol transport in via ABC transport
   ATP [cytosol] + H2O [cytosol] + Myo-Inositol [extracellular space] => ADP [cytosol] + H+ [cytosol] + Myo-Inositol [cytosol] + Phosphate [cytosol]
   Genes: NP_bin_48_GM000125

52. Potassium transport via uniport (facilitated diffusion)
   Potassium [extracellular space] <=> Potassium [cytosol]
   Genes: NP_bin_48_GM000987 and NP_bin_48_GM000988

53. L-leucine transport via ABC system
   ATP [cytosol] + H2O [cytosol] + L-Leucine [extracellular space] => ADP [cytosol] + H+ [cytosol] + L-Leucine [cytosol] + Phosphate [cytosol]
   Genes: NP_bin_48_GM000638 and NP_bin_48_GM000640 and NP_bin_48_GM000641

54. L leucine reversible transport via proton symport
   H+ [extracellular space] + L-Leucine [extracellular space] => H+ [cytosol] + L-Leucine [cytosol]
   Genes: NP_bin_48_GM000163 or NP_bin_48_GM000166

55. Lipoate transport via proton symport
   H+ [extracellular space] + Lipoate [extracellular space] => H+ [cytosol] + Lipoate [cytosol]
   Genes: NP_bin_48_GM000634

56. Tripeptide transport
   ATP [cytosol] + H2O [cytosol] + Lysine-glutamine-glycine tripeptide [extracellular space] => ADP [cytosol] + H+ [cytosol] + Lysine-glutamine-glycine tripeptide [cytosol] + Phosphate [cytosol]

57. Maltotriose transport via ABC system, EC 3.6.3
   ATP [cytosol] + H2O [cytosol] + Maltotriose [extracellular space] => ADP [cytosol] + H+ [cytosol] + Maltotriose [cytosol] + Phosphate [cytosol]
   Genes: NP_bin_48_GM000434

58. Maltose transport via ABC system, EC 3.6.3.19
   ATP [cytosol] + H2O [cytosol] + Maltose [extracellular space] => ADP [cytosol] + H+ [cytosol] + Maltose [cytosol] + Phosphate [cytosol]
   Genes: NP_bin_48_GM000027 or NP_bin_48_GM000434 or (NP_bin_48_GM000434 and NP_bin_48_GM000585)

59. Maltose transport via PEP:Pyr PTS
   Maltose [extracellular space] + Phosphoenolpyruvate [cytosol] => Maltose 6'-phosphate [cytosol] + Pyruvate [cytosol]
   Genes: NP_bin_48_GM000734

60. D-mannose transport via PEP:Pyr PTS
   D-Mannose [extracellular space] + Phosphoenolpyruvate [cytosol] => D-Mannose 6-phosphate [cytosol] + Pyruvate [cytosol]
   Genes: NP_bin_48_GM000697 or NP_bin_48_GM000734 or (NP_bin_48_GM000228 and NP_bin_48_GM000229) or (NP_bin_48_GM000336 and NP_bin_48_GM000337 and NP_bin_48_GM000338) or (NP_bin_48_GM001061 and NP_bin_48_GM001063 and NP_bin_48_GM001064)

61. L-methionine transport via ABC system
   ATP [cytosol] + H2O [cytosol] + L-Methionine [extracellular space] => ADP [cytosol] + H+ [cytosol] + L-Methionine [cytosol] + Phosphate [cytosol]
   Genes: NP_bin_48_GM000058 or NP_bin_48_GM000059

62. Magnesium transport in/out via permease (no H+)
   Magnesium [cytosol] <=> Magnesium [extracellular space]
   Genes: NP_bin_48_GM000460 or NP_bin_48_GM000618 or NP_bin_48_GM001019 or NP_bin_48_GM001151

63. Mannitol transport via PEP:Pyr PTS
   D-Mannitol [extracellular space] + Phosphoenolpyruvate [cytosol] => D-Mannitol 1-phosphate [cytosol] + Pyruvate [cytosol]
   Genes: NP_bin_48_GM000734

64. Manganese transport in via proton symport
   H+ [extracellular space] + Manganese [extracellular space] => H+ [cytosol] + Manganese [cytosol]

65. Octadecanoate transport via proton symport
   H+ [extracellular space] + Octadecanoate (n-C18:0) [extracellular space] => H+ [cytosol] + Octadecanoate (n-C18:0) [cytosol]

66. Phosphate transport via ABC system, EC 3.6.3.27
   ATP [cytosol] + H2O [cytosol] + Phosphate [extracellular space] => ADP [cytosol] + H+ [cytosol] + 2 Phosphate [cytosol]
   Genes: NP_bin_48_GM000818 or NP_bin_48_GM000819 or NP_bin_48_GM000820 or NP_bin_48_GM000821

67. Tripeptide Opp3 transport
   ATP [cytosol] + H2O [cytosol] + Proline-histidine-glutamine tripeptide [extracellular space] => ADP [cytosol] + H+ [cytosol] + Phosphate [cytosol] + Proline-histidine-glutamine tripeptide [cytosol]
   Genes: NP_bin_48_GM000034 and NP_bin_48_GM000035 and NP_bin_48_GM000236 and NP_bin_48_GM000266

68. Putrescine transport via ABC system, EC 3.6.3.31
   ATP [cytosol] + H2O [cytosol] + Putrescine [extracellular space] => ADP [cytosol] + H+ [cytosol] + Phosphate [cytosol] + Putrescine [cytosol]
   Genes: NP_bin_48_GM000125 or NP_bin_48_GM000835 or (NP_bin_48_GM000125 and NP_bin_48_GM000830 and NP_bin_48_GM000831)

69. Riboflavin transport in via proton symport
   H+ [extracellular space] + Riboflavin C17H20N4O6 [extracellular space] => H+ [cytosol] + Riboflavin C17H20N4O6 [cytosol]
   Genes: NP_bin_48_GM000991 or (NP_bin_48_GM000852 and NP_bin_48_GM000854 and NP_bin_48_GM000855)

70. L-rhamnose transport (ATP-dependent)
   ATP [cytosol] + H2O [cytosol] + L-Rhamnose [extracellular space] => ADP [cytosol] + H+ [cytosol] + Phosphate [cytosol] + L-Rhamnose [cytosol]

71. Tripeptide transport
   ATP [cytosol] + H2O [cytosol] + Serine-glutamine-glycine tripeptide [extracellular space] => ADP [cytosol] + H+ [cytosol] + Phosphate [cytosol] + Serine-glutamine-glycine tripeptide [cytosol]
   Genes: NP_bin_48_GM000034 and NP_bin_48_GM000035 and NP_bin_48_GM000236 and NP_bin_48_GM000266

72. Taurine transport via ABC system, EC 3.6.3.36
   ATP [cytosol] + H2O [cytosol] + Taurine [extracellular space] => ADP [cytosol] + H+ [cytosol] + Phosphate [cytosol] + Taurine [cytosol]
   Genes: NP_bin_48_GM000206

73. Thiamine transport via ABC system
   ATP [cytosol] + H2O [cytosol] + Thiamin [extracellular space] => ADP [cytosol] + H+ [cytosol] + Phosphate [cytosol] + Thiamin [cytosol]
   Genes: NP_bin_48_GM000884 or NP_bin_48_GM000885 or (NP_bin_48_GM000884 and NP_bin_48_GM000885)

74. Alpha,alpha'-Trehalose 6-phosphate transport (transport mechanism unknown - evidence from biolog data)
   Alpha,alpha'-Trehalose 6-phosphate [extracellular space] <=> Alpha,alpha'-Trehalose 6-phosphate [cytosol]

75. Trehalose transport via PEP:Pyr PTS, EC 2.7.1.69
   Phosphoenolpyruvate [cytosol] + Trehalose [extracellular space] => Pyruvate [cytosol] + Alpha,alpha'-Trehalose 6-phosphate [cytosol]
   Genes: NP_bin_48_GM000734

76. Uracil transport in via proton symport
   H+ [extracellular space] + Uracil [extracellular space] => H+ [cytosol] + Uracil [cytosol]
   Genes: NP_bin_48_GM000543

77. L-valine transport via ABC system
   ATP [cytosol] + H2O [cytosol] + L-Valine [extracellular space] => ADP [cytosol] + H+ [cytosol] + Phosphate [cytosol] + L-Valine [cytosol]
   Genes: NP_bin_48_GM000638 and NP_bin_48_GM000640 and NP_bin_48_GM000641

78. L valine reversible transport via proton symport
   H+ [extracellular space] + L-Valine [extracellular space] => H+ [cytosol] + L-Valine [cytosol]
   Genes: NP_bin_48_GM000163 or NP_bin_48_GM000166

79. D-xylose transport via ABC system
   ATP [cytosol] + H2O [cytosol] + D-Xylose [extracellular space] => ADP [cytosol] + H+ [cytosol] + Phosphate [cytosol] + D-Xylose [cytosol]
   Genes: NP_bin_48_GM000524

80. Zinc transport out via antiport
   H+ [extracellular space] + Potassium [extracellular space] + Zinc [cytosol] => H+ [cytosol] + Potassium [cytosol] + Zinc [extracellular space]

81. Facilitated diffusion
   Folate [extracellular space] => Folate [cytosol]
   Genes: NP_bin_48_GM000852 and NP_bin_48_GM000854 and NP_bin_48_GM000855

82. ADD_xyl
   Diphosphate [extracellular space] + H+ [extracellular space] => Diphosphate [cytosol] + H+ [cytosol]

83. PIexchange
   Phosphate [extracellular space] <=> Phosphate [cytosol]

84. Acetoin transport via ABC system
   R Acetoin [extracellular space] + ATP [cytosol] + H2O [cytosol] => R Acetoin [cytosol] + ADP [cytosol] + H+ [cytosol] + Phosphate [cytosol]
   Genes: NP_bin_48_GM001143

85. Acetoin efflux  via ABC system
   R Acetoin [cytosol] + ATP [cytosol] + H2O [cytosol] => R Acetoin [extracellular space] + ADP [cytosol] + H+ [cytosol] + Phosphate [cytosol]
   Genes: NP_bin_48_GM001143

86. Cobalt (Co+2) transport via diffusion (extracellular to cytoplasm)
   Co2+ [cytosol] <=> Co2+ [extracellular space]
   Genes: NP_bin_48_GM001019 or NP_bin_48_GM001151

87. Cobalt transport via ABC system
   ATP [cytosol] + Co2+ [extracellular space] + H2O [cytosol] => ADP [cytosol] + Co2+ [cytosol] + H+ [cytosol] + Phosphate [cytosol]
   Genes: NP_bin_48_GM000854 and NP_bin_48_GM000855 and NP_bin_48_GM001078

88. D-methionine transport via ABC system
   ATP [cytosol] + H2O [cytosol] + D-Methionine [extracellular space] => ADP [cytosol] + H+ [cytosol] + D-Methionine [cytosol] + Phosphate [cytosol]
   Genes: NP_bin_48_GM000058 or (NP_bin_48_GM000058 and NP_bin_48_GM000059)

89. Methionine antiporter
   H+ [extracellular space] + D-Methionine [cytosol] => H+ [cytosol] + D-Methionine [extracellular space]

90. D-ribose transport via ABC system, EC 3.6.3.17
   ATP [cytosol] + H2O [cytosol] + D-Ribose [extracellular space] => ADP [cytosol] + H+ [cytosol] + Phosphate [cytosol] + D-Ribose [cytosol]
   Genes: NP_bin_48_GM000434 or NP_bin_48_GM000524 or (NP_bin_48_GM000434 and NP_bin_48_GM000585)

91. D ribose transport out via ABC system
   ATP [cytosol] + H2O [cytosol] + D-Ribose [cytosol] => ADP [cytosol] + H+ [cytosol] + Phosphate [cytosol] + D-Ribose [extracellular space]
   Genes: NP_bin_48_GM000524

Subsystem: Transport